Drug metabolism - other enzymes in Wolinella succinogenes DSM 1740
Subsystem of 273121.8 (emmamglass/PATHGENN), a genome-scale metabolic model of Wolinella succinogenes DSM 1740. It holds 3 reactions and 3 genes.
The model file names no subsystems; reactions are grouped by the subsystem or pathway that their identifiers have in BiGG, VMH, KEGG or MetaCyc, so a group may be only a fragment of its pathway.
Identifiers like wsu:WS1895 are KEGG genes, often of other species, which seem to stand in for this genome's matching genes.

- 6-Thioinosine 5'-monophosphate + H2O + NAD <=> 6-Thioxanthine 5'-monophosphate + NADH + H+ in the cytosol. 6-thioinosine 5'-monophosphate:NAD+ oxidoreductase (EC 1.1.1.205), encoded by wsu:WS1895.
- 6-Thioxanthine 5'-monophosphate + H2O + ATP + L-Glutamine <=> 6-Thioguanosine monophosphate + PPi + AMP + L-Glutamate + 3 H+ in the cytosol. 6-Thioxanthine 5'-Monophosphate:L-Glutamine Amido-Ligase (Amp-Forming) (EC 6.3.5.2), encoded by wsu:WS1603.
- 5'-Deoxy-5-fluorocytidine + H2O + H+ <=> Doxifluridine + NH3 in the cytosol. 5'-deoxy-5-fluorocytidine aminohydrolase (EC 3.5.4.5), encoded by dau:Daud_2046.